Xylene degradation in Enterococcus durans
Subsystem of 53345.74 (emmamglass/PATHGENN), a genome-scale metabolic model of Enterococcus durans. It holds 3 reactions and 2 genes.
The model file names no subsystems; reactions are grouped by the subsystem or pathway that their identifiers have in BiGG, VMH, KEGG or MetaCyc, so a group may be only a fragment of its pathway.
The model names genes by KEGG entries, such as edu:LIU_04025. These are probably homologs, not this organism's own genes.

1. 4-Methylcatechol:oxygen 2,3-oxidoreductase(decyclizing), EC 1.13.11.2
   4-Methylcatechol + O2 -> 2-Hydroxy-5-methyl-cis,cis-muconic semialdehyde + H+  (cytosol)
   Genes: edu:LIU_04025

2. 3-Methylcatechol:oxygen 2,3-oxidoreductase(decyclizing), EC 1.13.11.2
   3-Methylcatechol + O2 -> 2-Hydroxy-6-oxo-hept-2,4-dienoate + H+  (cytosol)
   Genes: edu:LIU_04025

3. 2-Hydroxy-5-Methyl-Cis,Cis-Muconate 2-Oxo-5-Methyl-Cis-Muconate Isomerase, EC 5.3.2.-
   2-Hydroxy-5-methyl-cis,cis-muconate <-> 2-Oxo-5-methyl-cis-muconate  (cytosol)
   Genes: efc:EFAU004_01302